Vitamin B12 metabolism in Staphylococcus epidermidis VCU127
Subsystem of AGORA2 Staphylococcus epidermidis VCU127, a genome-scale metabolic model of Staphylococcus epidermidis VCU127, version 2.01. It holds 11 reactions and 7 genes.

1. Cobinamide adenyltransferase, EC 2.5.1.17
   ATP + Cobinamide + H+ <-> Adenosyl cobinamide + triphosphate(5-)  (cytosol)

2. Adenosyl cobinamide kinase, EC 2.7.1.156
   Adenosyl cobinamide + ATP -> Adenosyl cobinamide phosphate + ADP + H+  (cytosol)
   Genes: SEVCU127_RS08810 or EQW00_RS03080

3. Adenosyl cobinamide phosphate guanyltransferase, EC 2.7.1.156
   Adenosyl cobinamide phosphate + GTP + H+ -> Adenosine-GDP-cobinamide + Diphosphate  (cytosol)

4. Adenosylcobalamin 5-phosphate synthase, EC 3.1.3.73
   Adenosine-GDP-cobinamide + N1-(alpha-D-ribosyl)-5,6-dimethylbenzimidazole -> Adenosylcobalamin + GMP + H+  (cytosol)

5. Adenosyl cobinamide kinase (GTP), EC 2.7.1.156
   Adenosyl cobinamide + GTP -> Adenosyl cobinamide phosphate + GDP + H+  (cytosol)
   Genes: EQW00_RS03080 or SEVCU127_RS08810

6. Oxygen Independent coproporphyrinogen-III oxidase, EC 1.3.99.22
   2 S-Adenosyl-L-methionine + Coproporphyrinogen III -> 2 CO2 + 2 5-Deoxyadenosine + 2 L-methionine + Protoporphyrinogen IX  (cytosol)

7. alpha-ribazole 5-phosphate phosphatase, EC 3.1.3.-
   N1-(5-Phospho-alpha-D-ribosyl)-5,6-dimethylbenzimidazole + H2O -> phosphate + N1-(alpha-D-ribosyl)-5,6-dimethylbenzimidazole  (cytosol)

8. S adenosyl L methionine uroporphyrinogen III C methyltransferase
   S-Adenosyl-L-methionine + Uroporphyrinogen III <-> S-Adenosyl-L-homocysteine + H+ + Precorrin 1  (cytosol)
   Genes: SEVCU127_RS08395 or SEVCU127_RS09080

9. S adenosyl L methionine precorrin 1 C methyltransferase
   S-Adenosyl-L-methionine + Precorrin 1 <-> S-Adenosyl-L-homocysteine + dihydrosirohydrochlorin  (cytosol)
   Genes: SEVCU127_RS09080 or SEVCU127_RS08395

10. sirohydrochlorin dehydrogenase (NAD), EC 1.3.1.76, 2.1.1.107
   dihydrosirohydrochlorin + NAD+ -> H+ + NADH + sirohydrochlorin  (cytosol)
   Genes: 904343.3.420_2.peg or 904343.3.561_1.peg or 904343.3.562_2.peg

11. sirohydrochlorin ferrochelatase, EC 2.1.1.107, 1.3.1.76, 4.99.1.4
   Fe2+ + sirohydrochlorin -> 3 H+ + Siroheme  (cytosol)